Transport, Inner Membrane in an organism or community that the file does not name (part 1 of 2)
Subsystem of iBWG_1329 (pascalaldo/bigg_models_data), a genome-scale metabolic model of an organism or community that the file does not name. It holds 333 reactions and 239 genes.

- 1,2-Diacyl-sn-glycerol (didodecanoyl, n-C12:0) [periplasm] => 1,2-Diacyl-sn-glycerol (didodecanoyl, n-C12:0) [cytosol]. 1,2 diacylglycerol transport via flipping (periplasm to cytoplasm, n-C12:0), no gene assigned.
- 1,2-Diacyl-sn-glycerol (ditetradecanoyl, n-C14:0) [periplasm] => 1,2-Diacyl-sn-glycerol (ditetradecanoyl, n-C14:0) [cytosol]. 1,2 diacylglycerol transport via flipping (periplasm to cytoplasm, n-C14:0), no gene assigned.
- 1,2-Diacyl-sn-glycerol (ditetradec-7-enoyl, n-C14:1) [periplasm] => 1,2-Diacyl-sn-glycerol (ditetradec-7-enoyl, n-C14:1) [cytosol]. 1,2 diacylglycerol transport via flipping (periplasm to cytoplasm, n-C14:1), no gene assigned.
- 1,2-Diacyl-sn-glycerol (dihexadecanoyl, n-C16:0) [periplasm] => 1,2-Diacyl-sn-glycerol (dihexadecanoyl, n-C16:0) [cytosol]. 1,2 diacylglycerol transport via flipping (periplasm to cytoplasm, n-C16:0), no gene assigned.
- 1,2-Diacyl-sn-glycerol (dihexadec-9-enoyl, n-C16:1) [periplasm] => 1,2-Diacyl-sn-glycerol (dihexadec-9-enoyl, n-C16:1) [cytosol]. 1,2 diacylglycerol transport via flipping (periplasm to cytoplasm, n-C16:1), no gene assigned.
- 1,2-Diacyl-sn-glycerol (dioctadecanoyl, n-C18:0) [periplasm] => 1,2-Diacyl-sn-glycerol (dioctadecanoyl, n-C18:0) [cytosol]. 1,2 diacylglycerol transport via flipping (periplasm to cytoplasm, n-C18:0), no gene assigned.
- 1,2-Diacyl-sn-glycerol (dioctadec-11-enoyl, n-C18:1) [periplasm] => 1,2-Diacyl-sn-glycerol (dioctadec-11-enoyl, n-C18:1) [cytosol]. 1,2 diacylglycerol transport via flipping (periplasm to cytoplasm, n-C18:1), no gene assigned.
- (R)-Propane-1,2-diol [periplasm] <=> (R)-Propane-1,2-diol [cytosol]. (R)-Propane-1,2-diol facilitated transport (periplasm), no gene assigned.
- (S)-Propane-1,2-diol [periplasm] <=> (S)-Propane-1,2-diol [cytosol]. (S)-Propane-1,2-diol facilitated transport (periplasm), no gene assigned.
- 1,4-alpha-D-glucan [periplasm] + ATP [cytosol] + H2O [cytosol] => H+ [cytosol] + 1,4-alpha-D-glucan [cytosol] + ADP [cytosol] + Phosphate [cytosol]. 1,4-alpha-D-glucan transport via ABC system (periplasm), encoded by BWG_3748 and BWG_3747 and BWG_4271 and BWG_3749.
- H+ [periplasm] + 2,3-diaminopropionate [periplasm] => H+ [cytosol] + 2,3-diaminopropionate [cytosol]. 2,3-diaminopropionate transport in via proton symport, no gene assigned.
- 2-dodecanoyl-sn-glycerol 3-phosphate [periplasm] => 2-dodecanoyl-sn-glycerol 3-phosphate [cytosol]. 2-Acyl-sn-glycero-3-phosphatidate (n-C12:0) transporter via facilitated diffusion (periplasm), encoded by BWG_2571.
- 2-tetradecanoyl-sn-glycerol 3-phosphate [periplasm] => 2-tetradecanoyl-sn-glycerol 3-phosphate [cytosol]. 2-Acyl-sn-glycero-3-phosphatidate (n-C14:0) transporter via facilitated diffusion (periplasm), encoded by BWG_2571.
- 2-tetradec-7-enoyl-sn-glycerol 3-phosphate [periplasm] => 2-tetradec-7-enoyl-sn-glycerol 3-phosphate [cytosol]. 2-Acyl-sn-glycero-3-phosphatidate (n-C14:1) transporter via facilitated diffusion (periplasm), encoded by BWG_2571.
- 2-hexadecanoyl-sn-glycerol 3-phosphate [periplasm] => 2-hexadecanoyl-sn-glycerol 3-phosphate [cytosol]. 2-Acyl-sn-glycero-3-phosphatidate (n-C16:0) transporter via facilitated diffusion (periplasm), encoded by BWG_2571.
- 2-hexadec-9-enoyl-sn-glycerol 3-phosphate [periplasm] => 2-hexadec-9-enoyl-sn-glycerol 3-phosphate [cytosol]. 2-Acyl-sn-glycero-3-phosphatidate (n-C16:1) transporter via facilitated diffusion (periplasm), encoded by BWG_2571.
- 2-octadecanoyl-sn-glycerol 3-phosphate [periplasm] => 2-octadecanoyl-sn-glycerol 3-phosphate [cytosol]. 2-Acyl-sn-glycero-3-phosphatidate (n-C18:0) transporter via facilitated diffusion (periplasm), encoded by BWG_2571.
- 2-octadec-11-enoyl-sn-glycerol 3-phosphate [periplasm] => 2-octadec-11-enoyl-sn-glycerol 3-phosphate [cytosol]. 2-Acyl-sn-glycero-3-phosphatidate (n-C18:1) transporter via facilitated diffusion (periplasm), encoded by BWG_2571.
- 2-Acyl-sn-glycero-3-phosphoethanolamine (n-C12:0) [periplasm] => 2-Acyl-sn-glycero-3-phosphoethanolamine (n-C12:0) [cytosol]. 2-Acyl-sn-glycero-3-phosphoethanolamine (n-C12:0) transporter via facilitated diffusion (periplasm), encoded by BWG_2571.
- 2-Acyl-sn-glycero-3-phosphoethanolamine (n-C14:0) [periplasm] => 2-Acyl-sn-glycero-3-phosphoethanolamine (n-C14:0) [cytosol]. 2-Acyl-sn-glycero-3-phosphoethanolamine (n-C14:0) transporter via facilitated diffusion (periplasm), encoded by BWG_2571.
- 2-Acyl-sn-glycero-3-phosphoethanolamine (n-C14:1) [periplasm] => 2-Acyl-sn-glycero-3-phosphoethanolamine (n-C14:1) [cytosol]. 2-Acyl-sn-glycero-3-phosphoethanolamine (n-C14:1) transporter via facilitated diffusion (periplasm), encoded by BWG_2571.
- 2-Acyl-sn-glycero-3-phosphoethanolamine (n-C16:0) [periplasm] => 2-Acyl-sn-glycero-3-phosphoethanolamine (n-C16:0) [cytosol]. 2-Acyl-sn-glycero-3-phosphoethanolamine (n-C16:0) transporter via facilitated diffusion (periplasm), encoded by BWG_2571.
- 2-Acyl-sn-glycero-3-phosphoethanolamine (n-C16:1) [periplasm] => 2-Acyl-sn-glycero-3-phosphoethanolamine (n-C16:1) [cytosol]. 2-Acyl-sn-glycero-3-phosphoethanolamine (n-C16:1) transporter via facilitated diffusion (periplasm), encoded by BWG_2571.
- 2-Acyl-sn-glycero-3-phosphoethanolamine (n-C18:0) [periplasm] => 2-Acyl-sn-glycero-3-phosphoethanolamine (n-C18:0) [cytosol]. 2-Acyl-sn-glycero-3-phosphoethanolamine (n-C18:0) transporter via facilitated diffusion (periplasm), encoded by BWG_2571.
- 2-Acyl-sn-glycero-3-phosphoethanolamine (n-C18:1) [periplasm] => 2-Acyl-sn-glycero-3-phosphoethanolamine (n-C18:1) [cytosol]. 2-Acyl-sn-glycero-3-phosphoethanolamine (n-C18:1) transporter via facilitated diffusion (periplasm), encoded by BWG_2571.
- 2-Acyl-sn-glycero-3-phosphoglycerol (n-C12:0) [periplasm] => 2-Acyl-sn-glycero-3-phosphoglycerol (n-C12:0) [cytosol]. 2-Acyl-sn-glycero-3-phosphoglycerol (n-C12:0) transporter via facilitated diffusion (periplasm), encoded by BWG_2571.
- 2-Acyl-sn-glycero-3-phosphoglycerol (n-C14:0) [periplasm] => 2-Acyl-sn-glycero-3-phosphoglycerol (n-C14:0) [cytosol]. 2-Acyl-sn-glycero-3-phosphoglycerol (n-C14:0) transporter via facilitated diffusion (periplasm), encoded by BWG_2571.
- 2-Acyl-sn-glycero-3-phosphoglycerol (n-C14:1) [periplasm] => 2-Acyl-sn-glycero-3-phosphoglycerol (n-C14:1) [cytosol]. 2-Acyl-sn-glycero-3-phosphoglycerol (n-C14:1) transporter via facilitated diffusion (periplasm), encoded by BWG_2571.
- 2-Acyl-sn-glycero-3-phosphoglycerol (n-C16:0) [periplasm] => 2-Acyl-sn-glycero-3-phosphoglycerol (n-C16:0) [cytosol]. 2-Acyl-sn-glycero-3-phosphoglycerol (n-C16:0) transporter via facilitated diffusion (periplasm), encoded by BWG_2571.
- 2-Acyl-sn-glycero-3-phosphoglycerol (n-C16:1) [periplasm] => 2-Acyl-sn-glycero-3-phosphoglycerol (n-C16:1) [cytosol]. 2-Acyl-sn-glycero-3-phosphoglycerol (n-C16:1) transporter via facilitated diffusion (periplasm), encoded by BWG_2571.
- 2-Acyl-sn-glycero-3-phosphoglycerol (n-C18:0) [periplasm] => 2-Acyl-sn-glycero-3-phosphoglycerol (n-C18:0) [cytosol]. 2-Acyl-sn-glycero-3-phosphoglycerol (n-C18:0) transporter via facilitated diffusion (periplasm), encoded by BWG_2571.
- 2-Acyl-sn-glycero-3-phosphoglycerol (n-C18:1) [periplasm] => 2-Acyl-sn-glycero-3-phosphoglycerol (n-C18:1) [cytosol]. 2-Acyl-sn-glycero-3-phosphoglycerol (n-C18:1) transporter via facilitated diffusion (periplasm), encoded by BWG_2571.
- H+ [cytosol] + 3-Hydroxypropanoate [cytosol] => H+ [periplasm] + 3-Hydroxypropanoate [periplasm]. 3-hydroxypropionate transport via proton symport (periplasm), no gene assigned.
- H+ [periplasm] + 5-Dehydro-D-gluconate [periplasm] <=> 5-Dehydro-D-gluconate [cytosol] + H+ [cytosol]. 5-Dehydro-D-gluconate transport via proton symport, reversible (periplasm), encoded by BWG_3971.
- H+ [cytosol] + 5-Methylthio-D-ribose [cytosol] => H+ [periplasm] + 5-Methylthio-D-ribose [periplasm]. 5-Methylthio-D-ribose transport via proton symport (periplasm), no gene assigned.
- H+ [periplasm] + Acetoacetate [periplasm] <=> Acetoacetate [cytosol] + H+ [cytosol]. acetoacetate transport via proton symport  (periplasm), encoded by BWG_1997.
- Acetaldehyde [periplasm] <=> Acetaldehyde [cytosol]. acetaldehyde reversible transport (periplasm), spontaneous (no gene).
- N-Acetyl-D-glucosamine [periplasm] + Phosphoenolpyruvate [cytosol] => N-Acetyl-D-glucosamine 6-phosphate [cytosol] + Pyruvate [cytosol]. N-Acetyl-D-glucosamine transport via PEP:Pyr PTS  (periplasm), encoded by (BWG_2179 and BWG_0949 and BWG_2177 and BWG_2178) or (BWG_0539 and BWG_2177 and BWG_2178).
- Pyruvate [periplasm] + H+ [periplasm] <=> H+ [cytosol] + Pyruvate [cytosol]. pyruvate reversible transport via proton symport (periplasm), no gene assigned.
- N-Acetyl-D-mannosamine [periplasm] + Phosphoenolpyruvate [cytosol] => N-Acetyl-D-mannosamine 6-phosphate [cytosol] + Pyruvate [cytosol]. N-acetyl-D-mannosamine transport via PTS  (periplasm), encoded by BWG_1630 and BWG_1631 and BWG_1632 and BWG_2177 and BWG_2178.
- Phosphoenolpyruvate [cytosol] + N-Acetylmuramate [periplasm] => N-acetylmuramate 6-phosphate [cytosol] + Pyruvate [cytosol]. N-acetylmuramate transport via PEP:Pyr PTS (periplasm), encoded by BWG_2179 and BWG_2191 and BWG_2177 and BWG_2178.
- N-Acetylneuraminate [periplasm] + H+ [periplasm] => N-Acetylneuraminate [cytosol] + H+ [cytosol]. N-acetylneuraminate proton symport (periplasm), encoded by BWG_2925.
- O-Acetyl-L-serine [cytosol] => O-Acetyl-L-serine [periplasm]. O-Acetyl-L-serine export via facilitated transport, encoded by BWG_2342 or BWG_1352.
- H+ [periplasm] + Acetate [periplasm] <=> Acetate [cytosol] + H+ [cytosol]. acetate reversible transport via proton symport (periplasm), no gene assigned.
- Sodium [periplasm] + Acetate [periplasm] => Sodium [cytosol] + Acetate [cytosol]. Na+/Acetate symport (periplasm), encoded by BWG_3781.
- H+ [periplasm] + Adenine [periplasm] <=> H+ [cytosol] + Adenine [cytosol]. adenine transport via proton symport (reversible) (periplasm), encoded by BWG_3345 or BWG_3355.
- Adenosine [periplasm] + H+ [periplasm] => Adenosine [cytosol] + H+ [cytosol]. adenosine transport in via proton symport (periplasm), encoded by BWG_2686 or BWG_2160.
- Adenosine [periplasm] + H+ [periplasm] <=> Adenosine [cytosol] + H+ [cytosol]. adenosine transport in via proton symport, reversible (periplasm), encoded by BWG_2167.
- ATP [cytosol] + H2O [cytosol] + Adenosylcobalamin [periplasm] => H+ [cytosol] + Phosphate [cytosol] + ADP [cytosol] + Adenosylcobalamin [cytosol]. Adenosylcobalamin transport via ABC system (periplasm), encoded by BWG_1525 and BWG_1523 and BWG_0151.
- 2-Oxoglutarate [periplasm] + H+ [periplasm] <=> H+ [cytosol] + 2-Oxoglutarate [cytosol]. 2-oxoglutarate reversible transport via symport (periplasm), encoded by BWG_2351.
- D-Alanyl-D-alanine [periplasm] + ATP [cytosol] + H2O [cytosol] => Phosphate [cytosol] + ADP [cytosol] + H+ [cytosol] + D-Alanyl-D-alanine [cytosol]. D-alanyl-D-alanine (DalaDala) transport via ABC system (periplasm), encoded by (BWG_1308 and BWG_1307 and BWG_1306 and BWG_1305 and BWG_1304) or (BWG_3233 and BWG_3232 and BWG_3231 and BWG_3230 and BWG_3229).
- ATP [cytosol] + L-Alanine [periplasm] + H2O [cytosol] => H+ [cytosol] + Phosphate [cytosol] + ADP [cytosol] + L-Alanine [cytosol]. L-alanine transport via ABC system (periplasm), encoded by BWG_3145 and BWG_3146 and BWG_3148 and BWG_3151 and BWG_3147.
- H+ [periplasm] + L-Alanine [periplasm] <=> L-Alanine [cytosol] + H+ [cytosol]. L-alanine reversible transport via proton symport (periplasm), no gene assigned.
- H+ [periplasm] + L-Alanine [periplasm] => L-Alanine [cytosol] + H+ [cytosol]. L-alanine transport in via proton symport (periplasm), encoded by BWG_3919.
- Sodium [periplasm] + L-Alanine [periplasm] => Sodium [cytosol] + L-Alanine [cytosol]. L-alanine transport in via sodium symport (periplasm), encoded by BWG_0007.
- H+ [periplasm] + Allantoin [periplasm] <=> H+ [cytosol] + Allantoin [cytosol]. allantoin transport in via proton symport (periplasm), encoded by BWG_0387.
- ATP [cytosol] + H2O [cytosol] + D-Allose [periplasm] => Phosphate [cytosol] + H+ [cytosol] + ADP [cytosol] + D-Allose [cytosol]. D-allose transport via ABC system (periplasm), encoded by BWG_3802 and BWG_3803 and BWG_3801.
- ATP [cytosol] + H2O [cytosol] + Aerobactin [periplasm] => Phosphate [cytosol] + ADP [cytosol] + H+ [cytosol] + Aerobactin [cytosol]. aerobactin transport via ABC system (periplasm), encoded by BWG_0146 and BWG_0144 and BWG_0145.
- Arbutin [periplasm] + Phosphoenolpyruvate [cytosol] => Arbutin 6-phosphate [cytosol] + Pyruvate [cytosol]. arbutin transport via PEP:Pyr PTS (periplasm), encoded by (BWG_3413 and BWG_2177 and BWG_2178) or (BWG_2451 and BWG_2177 and BWG_2178).
- L-Ascorbate [periplasm] + Phosphoenolpyruvate [cytosol] => L-ascorbate-6-phosphate [cytosol] + Pyruvate [cytosol]. L-ascorbate transport via PEP:Pyr PTS (periplasm), encoded by BWG_2177 and BWG_2178 and BWG_3907 and BWG_3906 and BWG_3905.
- ATP [cytosol] + L-Asparagine [periplasm] + H2O [cytosol] => Phosphate [cytosol] + L-Asparagine [cytosol] + H+ [cytosol] + ADP [cytosol]. L-asparagine transport via ABC system (periplasm), no gene assigned.
- H+ [periplasm] + L-Asparagine [periplasm] <=> L-Asparagine [cytosol] + H+ [cytosol]. L-asparagine reversible transport via proton symport (periplasm), encoded by BWG_1279.
- ATP [cytosol] + arsenite [cytosol] + H2O [cytosol] => Phosphate [cytosol] + arsenite [periplasm] + H+ [cytosol] + ADP [cytosol]. arsenite efflux via ATP hydrolysis (periplasm) (EC 3.6.3.16), encoded by BWG_3192.
- ATP [cytosol] + H2O [cytosol] + L-Aspartate [periplasm] => Phosphate [cytosol] + L-Aspartate [cytosol] + H+ [cytosol] + ADP [cytosol]. L-aspartate transport via ABC system (periplasm) (EC 3.6.3.21), encoded by BWG_0526 and BWG_0525 and BWG_0524 and BWG_0523.
- H+ [periplasm] + L-Aspartate [periplasm] <=> L-Aspartate [cytosol] + H+ [cytosol]. L-aspartate transport in via proton symport (periplasm) reversible, no gene assigned.
- Succinate [cytosol] + L-Aspartate [periplasm] <=> Succinate [periplasm] + L-Aspartate [cytosol]. succinate:aspartate antiporter (periplasm), encoded by BWG_3851 or BWG_3836 or BWG_0494. Closed in the default model.
- 2 H+ [periplasm] + Succinate [periplasm] => 2 H+ [cytosol] + Succinate [cytosol]. succinate transport via proton symport (2 H) (periplasm), encoded by BWG_3217.
- Citrate [periplasm] + Succinate [cytosol] => Succinate [periplasm] + Citrate [cytosol]. Citrate transport via succinate antiport (periplasm), encoded by BWG_0485.
- H+ [periplasm] + Citrate [cytosol] => H+ [cytosol] + Citrate [periplasm]. citrate transport out via proton antiport (periplasm), no gene assigned.
- 3 H+ [periplasm] + Succinate [periplasm] => 3 H+ [cytosol] + Succinate [cytosol]. Succintate transport via proton symport (3 H) (periplasm), encoded by BWG_3836 or BWG_3851.
- H+ [periplasm] + Succinate [cytosol] => Succinate [periplasm] + H+ [cytosol]. succinate transport out via proton antiport (periplasm), no gene assigned.
- Fumarate [periplasm] + Succinate [cytosol] <=> Succinate [periplasm] + Fumarate [cytosol]. succinate:fumarate antiporter (periplasm), encoded by BWG_3836 or BWG_0494 or BWG_3851. Closed in the default model.
- Succinate [cytosol] + L-Malate [periplasm] <=> Succinate [periplasm] + L-Malate [cytosol]. succinate:malate antiporter (periplasm), encoded by BWG_3851 or BWG_3836 or BWG_0494. Closed in the default model.
- H+ [periplasm] + L-Malate [cytosol] => L-Malate [periplasm] + H+ [cytosol]. L-malate transport out via proton antiport (periplasm), no gene assigned.
- L-Malate [periplasm] + 2 H+ [periplasm] => 2 H+ [cytosol] + L-Malate [cytosol]. Malate transport via proton symport (2 H) (periplasm), encoded by BWG_3217.
- L-Malate [periplasm] + 3 H+ [periplasm] => 3 H+ [cytosol] + L-Malate [cytosol]. Malate transport via proton symport (3 H) (periplasm), encoded by BWG_3836 or BWG_3851.
- D-tartrate [periplasm] + Succinate [cytosol] <=> Succinate [periplasm] + D-tartrate [cytosol]. succinate:D-tartrate antiporter (periplasm), encoded by BWG_3836. Closed in the default model.
- Succinate [cytosol] + L-tartrate [periplasm] <=> L-tartrate [cytosol] + Succinate [periplasm]. Tartrate/succinate antiporter (periplasm), encoded by BWG_2774.
- 2 H+ [periplasm] + L-Aspartate [periplasm] => L-Aspartate [cytosol] + 2 H+ [cytosol]. Aspartate transport via proton symport (2 H) (periplasm), encoded by BWG_3217.
- 3 H+ [periplasm] + L-Aspartate [periplasm] => L-Aspartate [cytosol] + 3 H+ [cytosol]. L-asparate transport via proton symport (3 H) (periplasm), encoded by BWG_3851 or BWG_3836.
- H+ [periplasm] + L-Aspartate [periplasm] => H+ [cytosol] + L-Aspartate [cytosol]. L-aspartate transport in via proton symport (periplasm), encoded by BWG_3791.
- H+ [periplasm] + beta-Alanine [periplasm] => H+ [cytosol] + beta-Alanine [cytosol]. beta-alanine transport in via proton symport (periplasm), encoded by BWG_3919.
- H+ [periplasm] + Biotin [periplasm] => H+ [cytosol] + Biotin [cytosol]. Biotin transport via proton symport (periplasm), no gene assigned.
- ATP [cytosol] + butanesulfonate [periplasm] + H2O [cytosol] => Phosphate [cytosol] + H+ [cytosol] + butanesulfonate [cytosol] + ADP [cytosol]. butanesulfonate transport via ABC system (periplasm), encoded by (BWG_0788 and BWG_0785 and BWG_0786) or (BWG_0252 and BWG_0253 and BWG_0254).
- Butyrate (n-C4:0) [periplasm] + H+ [periplasm] <=> H+ [cytosol] + Butyrate (n-C4:0) [cytosol]. Butyrate transport via proton symport, reversible (periplasm), encoded by BWG_1997.
- ATP [cytosol] + Cobinamide [periplasm] + H2O [cytosol] => H+ [cytosol] + Phosphate [cytosol] + Cobinamide [cytosol] + ADP [cytosol]. Cobinamide transport via ABC system (uptake, periplasm) (EC 3.6.3.33), encoded by BWG_1525 and BWG_1523 and BWG_0151.
- Cob(I)alamin [periplasm] + ATP [cytosol] + H2O [cytosol] => Phosphate [cytosol] + H+ [cytosol] + ADP [cytosol] + Cob(I)alamin [cytosol]. Cob(1)alamin transport via ABC system (periplasm) (EC 3.6.3.33), encoded by BWG_1525 and BWG_1523 and BWG_0151.
- ATP [cytosol] + H2O [cytosol] + Cys-Gly [periplasm] => Phosphate [cytosol] + H+ [cytosol] + ADP [cytosol] + Cys-Gly [cytosol]. L-Cysteinylglycine (Cys-Gly) transport via ABC system (periplasm), encoded by BWG_3233 and BWG_3232 and BWG_3231 and BWG_3230 and BWG_3229.
- Choline [periplasm] + ATP [cytosol] + H2O [cytosol] => Phosphate [cytosol] + H+ [cytosol] + Choline [cytosol] + ADP [cytosol]. choline transport via ABC system (periplasm), encoded by BWG_1912 and BWG_1913 and BWG_1914 and BWG_1915.
- H+ [periplasm] + Choline [periplasm] => H+ [cytosol] + Choline [cytosol]. choline transport via proton symport (periplasm), encoded by BWG_1614.
- N,N'-diacetylchitobiose [periplasm] + Phosphoenolpyruvate [cytosol] => Pyruvate [cytosol] + diacetylchitobiose-6-phosphate [cytosol]. chitobiose transport via PEP:Pyr PTS (periplasm), encoded by BWG_2178.
- CO2 [periplasm] <=> CO2 [cytosol]. CO2 transporter via diffusion (periplasm), spontaneous (no gene).
- coprogen [periplasm] + ATP [cytosol] + H2O [cytosol] => Phosphate [cytosol] + coprogen [cytosol] + H+ [cytosol] + ADP [cytosol]. coprogen transport via ABC system (periplasm), encoded by BWG_0146 and BWG_0144 and BWG_0145.
- ATP [cytosol] + H2O [cytosol] + L-Carnitine [periplasm] => Phosphate [cytosol] + H+ [cytosol] + ADP [cytosol] + L-Carnitine [cytosol]. L-carnitine transport via ABC system (periplasm), encoded by BWG_2420 and BWG_2421 and BWG_2422.
- H+ [periplasm] + L-Carnitine [periplasm] <=> H+ [cytosol] + L-Carnitine [cytosol]. L-carnitine outward transport (H+ antiport), encoded by BWG_3824.
- gamma-butyrobetaine [cytosol] + L-Carnitine [periplasm] => gamma-butyrobetaine [periplasm] + L-Carnitine [cytosol]. Carnitine/butyrobetaine antiporter (periplasm), encoded by BWG_0038.
- crotonobetaine [periplasm] + ATP [cytosol] + H2O [cytosol] => Phosphate [cytosol] + H+ [cytosol] + ADP [cytosol] + crotonobetaine [cytosol]. crotonobetaine transport via ABC system (periplasm), encoded by BWG_2420 and BWG_2421 and BWG_2422.
- crotonobetaine [periplasm] + H+ [periplasm] <=> H+ [cytosol] + crotonobetaine [cytosol]. cronobetaine outward transport (H+ antiport), encoded by BWG_3824.
- ATP [cytosol] + H2O [cytosol] + D-Cysteine [periplasm] => Phosphate [cytosol] + D-Cysteine [cytosol] + H+ [cytosol] + ADP [cytosol]. D-cysteine uptake via ABC system (periplasm), no gene assigned.
- H+ [periplasm] + Cytidine [periplasm] => H+ [cytosol] + Cytidine [cytosol]. cytidine transport in via proton symport (periplasm), encoded by BWG_2160 or BWG_2686.
- H+ [periplasm] + Cytidine [periplasm] <=> H+ [cytosol] + Cytidine [cytosol]. cytidine transport in via proton symport, reversible (periplasm), encoded by BWG_2167.
- H+ [periplasm] + D-Lactate [periplasm] <=> D-Lactate [cytosol] + H+ [cytosol]. D-lactate transport via proton symport (periplasm), encoded by BWG_2693.
- H+ [periplasm] + Deoxyadenosine [periplasm] => H+ [cytosol] + Deoxyadenosine [cytosol]. deoxyadenosine transport in via proton symport (periplasm), encoded by BWG_2686 or BWG_2160.
- H+ [periplasm] + D-Alanine [periplasm] => D-Alanine [cytosol] + H+ [cytosol]. D-alanine transport in via proton symport (periplasm), encoded by BWG_3919.
- ATP [cytosol] + meso-2,6-Diaminoheptanedioate [periplasm] + H2O [cytosol] => Phosphate [cytosol] + meso-2,6-Diaminoheptanedioate [cytosol] + H+ [cytosol] + ADP [cytosol]. M-diaminopimelic acid ABC transport (periplasm), no gene assigned.
- H+ [periplasm] + Deoxycytidine [periplasm] => H+ [cytosol] + Deoxycytidine [cytosol]. deoxycytidine transport in via proton symport (periplasm), encoded by BWG_2160 or BWG_2686.
- H+ [periplasm] + 2-Dehydro-3-deoxy-D-gluconate [periplasm] <=> H+ [cytosol] + 2-Dehydro-3-deoxy-D-gluconate [cytosol]. 2-dehydro-3-deoxy-D-gluconate transport via proton symport, reversible (periplasm), encoded by BWG_3579.
- H+ [periplasm] + Deoxyguanosine [periplasm] => Deoxyguanosine [cytosol] + H+ [cytosol]. deoxyguanosine transport in via proton symport (periplasm), encoded by BWG_2686.
- Dihydroxyacetone [periplasm] <=> Dihydroxyacetone [cytosol]. Dihydroxyacetone transport via facilitated diffusion (periplasm), no gene assigned.
- Deoxyinosine [periplasm] + H+ [periplasm] => H+ [cytosol] + Deoxyinosine [cytosol]. deoxyinosine transport in via proton symport (periplasm), encoded by BWG_2686.
- Dimethyl sulfoxide [periplasm] <=> Dimethyl sulfoxide [cytosol]. Dimethyl sulfoxide transport via diffusion (periplasm), spontaneous (no gene).
- H+ [periplasm] + D-Serine [periplasm] => D-Serine [cytosol] + H+ [cytosol]. D-serine transport in via proton symport (periplasm), encoded by BWG_3919.
- H+ [periplasm] + Deoxyuridine [periplasm] => Deoxyuridine [cytosol] + H+ [cytosol]. deoxyuridine transport in via proton symport (periplasm), encoded by BWG_2686 or BWG_2160.
- Ethanolamine [periplasm] + H+ [periplasm] => Ethanolamine [cytosol] + H+ [cytosol]. ethanolamine transport in via proton symport, no gene assigned.
- ethanesulfonate [periplasm] + ATP [cytosol] + H2O [cytosol] => H+ [cytosol] + ethanesulfonate [cytosol] + Phosphate [cytosol] + ADP [cytosol]. ethanesulfonate transport via ABC system (periplasm), encoded by BWG_0788 and BWG_0785 and BWG_0786.
- Ethanol [periplasm] <=> Ethanol [cytosol]. ethanol reversible transport via diffusion (periplasm), spontaneous (no gene).
- 2 Phosphate [cytosol] + D-Fructose 6-phosphate [periplasm] => D-Fructose 6-phosphate [cytosol] + 2 Phosphate [periplasm]. Fructose-6-phosphate transport via phosphate antiport (periplasm), encoded by BWG_3357.
- Formaldehyde [periplasm] <=> Formaldehyde [cytosol]. formaldehyde transport via diffusion (periplasm), spontaneous (no gene).
- H+ [periplasm] + Enterochelin [cytosol] => H+ [cytosol] + Enterochelin [periplasm]. enterochelin transport (secretion), encoded by BWG_0464.
- fructoselysine [periplasm] + H+ [periplasm] => H+ [cytosol] + fructoselysine [cytosol]. Fructoselysine transport via proton symport (periplasm), encoded by BWG_3062.
- H+ [periplasm] + D-Fructuronate [periplasm] <=> H+ [cytosol] + D-Fructuronate [cytosol]. D-fructuronate transport via proton symport, reversible (periplasm), encoded by BWG_4019.
- Phosphoenolpyruvate [cytosol] + D-Fructose [periplasm] => D-Fructose 6-phosphate [cytosol] + Pyruvate [cytosol]. Fructose transport via PEP:Pyr PTS (f6p generating) (periplasm), encoded by BWG_1630 and BWG_1631 and BWG_1632 and BWG_2177 and BWG_2178.
- L-Fucose [periplasm] + H+ [periplasm] <=> H+ [cytosol] + L-Fucose [cytosol]. L-fucose transport via proton symport (periplasm), encoded by BWG_2539.
- 2 H+ [periplasm] + Fumarate [periplasm] => 2 H+ [cytosol] + Fumarate [cytosol]. Fumarate transport via proton symport (2 H) (periplasm), encoded by BWG_3217.
- Fumarate [periplasm] + 3 H+ [periplasm] => Fumarate [cytosol] + 3 H+ [cytosol]. Fumarate transport via proton symport (3 H) (periplasm), encoded by BWG_3851 or BWG_3836 or BWG_0494.
- sn-Glycero-3-phosphocholine [periplasm] + ATP [cytosol] + H2O [cytosol] => H+ [cytosol] + Phosphate [cytosol] + sn-Glycero-3-phosphocholine [cytosol] + ADP [cytosol]. sn-glycerol-3-phosphocholine transport via ABC system (periplasm), encoded by BWG_3143 and BWG_3144 and BWG_3141 and BWG_3142.
- ATP [cytosol] + sn-Glycero-3-phosphoethanolamine [periplasm] + H2O [cytosol] => H+ [cytosol] + Phosphate [cytosol] + sn-Glycero-3-phosphoethanolamine [cytosol] + ADP [cytosol]. sn-glycerol-3-phosphoethanolamine transport via ABC system (periplasm), encoded by BWG_3143 and BWG_3144 and BWG_3141 and BWG_3142.
- Glycerophosphoglycerol [periplasm] + ATP [cytosol] + H2O [cytosol] => Glycerophosphoglycerol [cytosol] + Phosphate [cytosol] + ADP [cytosol] + H+ [cytosol]. sn-glycerol-3-phosphoglycerol transport via ABC system (periplasm), encoded by BWG_3143 and BWG_3144 and BWG_3141 and BWG_3142.
- ATP [cytosol] + sn-Glycero-3-phospho-1-inositol [periplasm] + H2O [cytosol] => Phosphate [cytosol] + sn-Glycero-3-phospho-1-inositol [cytosol] + H+ [cytosol] + ADP [cytosol]. sn-glycerol-3-phosphoethanolamine transport via ABC system (periplasm), encoded by BWG_3143 and BWG_3144 and BWG_3141 and BWG_3142.
- Glycerophosphoserine [periplasm] + ATP [cytosol] + H2O [cytosol] => Phosphate [cytosol] + Glycerophosphoserine [cytosol] + H+ [cytosol] + ADP [cytosol]. sn-glycerol-3-phosphoserine transport via ABC system (periplasm), encoded by BWG_3143 and BWG_3144 and BWG_3141 and BWG_3142.
- D-Glucose 6-phosphate [periplasm] + 2 Phosphate [cytosol] => 2 Phosphate [periplasm] + D-Glucose 6-phosphate [cytosol]. Glucose-6-phosphate transport via phosphate antiport (periplasm), encoded by BWG_3357.
- L-Galactonate [periplasm] + H+ [periplasm] => H+ [cytosol] + L-Galactonate [cytosol]. L-galactonate transport via proton symport (periplasm), encoded by BWG_4049.
- H+ [periplasm] + D-Galactonate [periplasm] => H+ [cytosol] + D-Galactonate [cytosol]. D-galactonate transport via proton symport (periplasm), encoded by BWG_3381.
- H+ [periplasm] + D-Galactarate [periplasm] <=> D-Galactarate [cytosol] + H+ [cytosol]. D-galactarte transport via proton symport, reversible (periplasm), encoded by BWG_2527 or BWG_2833.
- Phosphoenolpyruvate [cytosol] + Galactitol [periplasm] => Galactitol 1-phosphate [cytosol] + Pyruvate [cytosol]. Galactitol transport via PEP:Pyr PTS (periplasm), encoded by BWG_1880 and BWG_1879 and BWG_1878 and BWG_2177 and BWG_2178.
- H+ [periplasm] + D-Galacturonate [periplasm] <=> H+ [cytosol] + D-Galacturonate [cytosol]. D-galacturonate transport via proton symport, reversible (periplasm), encoded by BWG_2803.
- ATP [cytosol] + D-Galactose [periplasm] + H2O [cytosol] => Phosphate [cytosol] + H+ [cytosol] + ADP [cytosol] + D-Galactose [cytosol]. D-galactose transport via ABC system (periplasm) (EC 3.6.3.17), encoded by (BWG_1931 and BWG_1932 and BWG_1930) or (BWG_3940 and BWG_3937 and BWG_3938 and BWG_3939).
- H+ [periplasm] + D-Galactose [periplasm] => H+ [cytosol] + D-Galactose [cytosol]. D-galactose transport in via proton symport (periplasm), encoded by BWG_2665.
- 2 Phosphate [cytosol] + D-Glucosamine 6-phosphate [periplasm] => 2 Phosphate [periplasm] + D-Glucosamine 6-phosphate [cytosol]. D-Glucosamine 6-phosphate transport via phosphate antiport (periplasm), encoded by BWG_3357.
- Phosphoenolpyruvate [cytosol] + D-Glucosamine [periplasm] => D-Glucosamine 6-phosphate [cytosol] + Pyruvate [cytosol]. D-glucosamine transport via PEP:Pyr PTS (periplasm), encoded by BWG_1630 and BWG_1631 and BWG_1632 and BWG_2177 and BWG_2178.
- H+ [periplasm] + D-Gluconate [periplasm] <=> D-Gluconate [cytosol] + H+ [cytosol]. D-gluconate transport via proton symport, reversible (periplasm), encoded by BWG_4019 or BWG_3127 or BWG_3109 or BWG_3971.
- D-Glucarate [periplasm] + H+ [periplasm] <=> D-Glucarate [cytosol] + H+ [cytosol]. D-glucarate transport via proton symport, reversible (periplasm), encoded by BWG_2833 or BWG_2527.
- D-Glucuronate [periplasm] + H+ [periplasm] <=> D-Glucuronate [cytosol] + H+ [cytosol]. D-glucuronate transport via proton symport, reversible (periplasm), encoded by BWG_3579 or BWG_2803.
- ATP [cytosol] + D-Glucose [periplasm] + H2O [cytosol] => H+ [cytosol] + Phosphate [cytosol] + ADP [cytosol] + D-Glucose [cytosol]. D-glucose transport via ABC system (periplasm) (EC 3.6.3.17), encoded by BWG_1931 and BWG_1932 and BWG_1930.
- Phosphoenolpyruvate [cytosol] + D-Glucose [periplasm] => Pyruvate [cytosol] + D-Glucose 6-phosphate [cytosol]. D-glucose transport via PEP:Pyr PTS (periplasm), encoded by (BWG_2179 and BWG_1435 and BWG_2177 and BWG_2178) or (BWG_2179 and BWG_0949 and BWG_2177 and BWG_2178) or (BWG_1630 and BWG_1631 and BWG_1632 and BWG_2177 and BWG_2178).
- H+ [periplasm] + D-Glucose [periplasm] => H+ [cytosol] + D-Glucose [cytosol]. D-glucose transport in via proton symport (periplasm), encoded by BWG_2665.
- L-Glutamine [periplasm] + ATP [cytosol] + H2O [cytosol] => L-Glutamine [cytosol] + ADP [cytosol] + Phosphate [cytosol] + H+ [cytosol]. L-glutamine transport via ABC system (periplasm) (EC 3.6.3.21), encoded by BWG_0664 and BWG_0663 and BWG_0662.
- ATP [cytosol] + H2O [cytosol] + L-Glutamate [periplasm] => Phosphate [cytosol] + H+ [cytosol] + ADP [cytosol] + L-Glutamate [cytosol]. L-glutamate transport via ABC system (periplasm) (EC 3.6.3.21), encoded by BWG_0526 and BWG_0525 and BWG_0524 and BWG_0523.
- L-Glutamate [periplasm] + 4-Aminobutanoate [cytosol] <=> 4-Aminobutanoate [periplasm] + L-Glutamate [cytosol]. 4-aminobutyrate/glutamate antiport (periplasm), encoded by BWG_1313.
- 4-Aminobutanoate [periplasm] + H+ [periplasm] => H+ [cytosol] + 4-Aminobutanoate [cytosol]. 4-aminobutyrate transport in via proton symport (periplasm), encoded by BWG_2406.
- H+ [periplasm] + L-Glutamate [periplasm] <=> H+ [cytosol] + L-Glutamate [cytosol]. L-glutamate transport via proton symport, reversible (periplasm), encoded by BWG_3791.
- Sodium [periplasm] + L-Glutamate [periplasm] => Sodium [cytosol] + L-Glutamate [cytosol]. Na+/glutamate symport (periplasm), encoded by BWG_3344.
- D-Glyceraldehyde [periplasm] <=> D-Glyceraldehyde [cytosol]. Glyceraldehyde facilitated diffusion (periplasm), encoded by BWG_3596.
- ATP [cytosol] + Glycine betaine [periplasm] + H2O [cytosol] => Phosphate [cytosol] + H+ [cytosol] + Glycine betaine [cytosol] + ADP [cytosol]. Glycine betaine transport via ABC system (periplasm), encoded by BWG_1912 and BWG_1913 and BWG_1914 and BWG_1915.
- H+ [periplasm] + Glycine betaine [periplasm] => H+ [cytosol] + Glycine betaine [cytosol]. Glycine betaine transport via proton symport (periplasm), encoded by BWG_1614 or BWG_3824.
- ATP [cytosol] + H2O [cytosol] + Glycerol 2-phosphate [periplasm] => Phosphate [cytosol] + Glycerol 2-phosphate [cytosol] + H+ [cytosol] + ADP [cytosol]. sn-Glycerol 2-phosphate transport via ABC system (periplasm), encoded by BWG_3143 and BWG_3144 and BWG_3141 and BWG_3142.
- ATP [cytosol] + Glycerol 3-phosphate [periplasm] + H2O [cytosol] => Phosphate [cytosol] + H+ [cytosol] + Glycerol 3-phosphate [cytosol] + ADP [cytosol]. sn-Glycerol 3-phosphate transport via ABC system (periplasm) (EC 3.6.3.20), encoded by BWG_3143 and BWG_3144 and BWG_3141 and BWG_3142.
- Phosphate [cytosol] + Glycerol 3-phosphate [periplasm] => Phosphate [periplasm] + Glycerol 3-phosphate [cytosol]. Glycerol-3-phosphate : phosphate antiporter (periplasm), encoded by BWG_2012.
- (R)-Glycerate [periplasm] + H+ [periplasm] <=> H+ [cytosol] + (R)-Glycerate [cytosol]. D-glycerate transport via proton symport, reversible (periplasm), encoded by BWG_2527 or BWG_2833.
- H+ [periplasm] + Glycolate [periplasm] <=> H+ [cytosol] + Glycolate [cytosol]. glycolate transport via proton symport, reversible (periplasm), encoded by BWG_2693.
- Sodium [periplasm] + Glycolate [periplasm] => Sodium [cytosol] + Glycolate [cytosol]. glycolate transport via sodium symport (periplasm), encoded by BWG_3781.
- Glycerol [cytosol] <=> Glycerol [periplasm]. glycerol transport via channel (periplasm), encoded by BWG_3596 (can also be spontaneous).
- H+ [periplasm] + Glycine [periplasm] => H+ [cytosol] + Glycine [cytosol]. glycine transport in via proton symport (periplasm), encoded by BWG_3919 or BWG_1614.
- H+ [periplasm] + Glycine [periplasm] <=> H+ [cytosol] + Glycine [cytosol]. glycine reversible transport via proton symport (periplasm), no gene assigned.
- Sodium [periplasm] + Glycine [periplasm] => Glycine [cytosol] + Sodium [cytosol]. glycine transport in via sodium symport (periplasm), encoded by BWG_0007.
- H+ [periplasm] + Guanosine [periplasm] => H+ [cytosol] + Guanosine [cytosol]. guanosine transport in via proton symport (periplasm), encoded by BWG_2686.
- H+ [periplasm] + Guanine [periplasm] => H+ [cytosol] + Guanine [cytosol]. guanine transport in via proton symport (periplasm), encoded by BWG_3345.
- Guanine [periplasm] <=> Guanine [cytosol]. Guanine transport via diffusion (periplasm), no gene assigned.
- H2O [periplasm] <=> H2O [cytosol]. H2O transport via diffusion (periplasm), encoded by BWG_0728 (can also be spontaneous).
- Hydrogen sulfide [cytosol] => Hydrogen sulfide [periplasm]. h2s transport (periplasm), spontaneous (no gene).
- H2 [periplasm] <=> H2 [cytosol]. hydrogen transport diffusion (periplasm), spontaneous (no gene).
- 3-hydroxycinnamic acid [periplasm] + H+ [periplasm] <=> H+ [cytosol] + 3-hydroxycinnamic acid [cytosol]. 3-hydroxycinnamic acid transport via proton symport, reversible (periplasm), encoded by BWG_0242.